Steroid hormone biosynthesis in Mycobacterium tuberculosis (strain CCDC5079)
Subsystem of Path2Models BMID000000142638, a genome-scale metabolic model of Mycobacterium tuberculosis (strain CCDC5079). It holds 1 reaction and 1 gene.
The model assigns no subsystems; reactions are grouped by the KEGG pathway of their KEGG reaction, so a group may be only a fragment of its pathway. Arrows are two-way because the pipeline did not curate directions.

reaction | equation | compartment | EC | gene rule | PMID
Pregnanediol:NAD+ oxidoreductase | H(+) + NADH(2-) + 3beta-hydroxy-5beta-pregnan-20-one <=> Pregnanediol + NAD(+) | intracellular | 1.1.1.53 | CCDC5079_1849 | -